One subsystem of target_model_Cluster36_t1pks_otherks (kaist-sbml/gem), a genome-scale metabolic model of an organism or community that the file does not name: 7 reactions and 22 genes.

reaction | equation | compartment | EC | gene rule | PMID
acetate kinase | Acetate + ATP <-> ADP + Acetyl phosphate | cytoplasm | 2.7.2.1, 2.7.2.15 | SAP1_RS14740 | -
phosphotransacetylase | Phosphate + Acetyl-CoA <-> CoA + Acetyl phosphate | cytoplasm | 2.3.1.8 | SAP1_RS14735 | -
acetyl-CoA synthetase | Acetate + CoA + ATP -> Acetyl-CoA + AMP + Diphosphate | cytoplasm | 6.2.1.1 | SAP1_RS20040 or SAP1_RS23835 or SAP1_RS03320 or SAP1_RS11965 or SAP1_RS35895 or SAP1_RS12105 | -
alcohol dehydrogenase (ethanol) | Ethanol + NAD+ <-> NADH + Acetaldehyde + H+ | cytoplasm | 1.1.1.1, 1.1.1.71 | SAP1_RS17220 or SAP1_RS35810 or SAP1_RS06225 or SAP1_RS27600 or SAP1_RS30345 or SAP1_RS07460 or SAP1_RS07285 or SAP1_RS15540 | -
alcohol dehydrogenase (ethanol, NADP) | Ethanol + NADP+ <-> Acetaldehyde + NADPH + H+ | cytoplasm | 1.1.1.1, 1.1.1.184, 1.1.1.2 | SAP1_RS17220 or SAP1_RS07285 | -
D-lactate dehydrogenase | D-Lactate + NAD+ <-> NADH + H+ + Pyruvate | cytoplasm | 1.1.1.28 | SAP1_RS14265 or SAP1_RS38520 | -
pyruvate carboxylase | Bicarbonate + Pyruvate + ATP -> H+ + Phosphate + ADP + Oxaloacetate | cytoplasm | 6.4.1.1 | SAP1_RS20050 or SAP1_RS34505 or SAP1_RS17330 or SAP1_RS27300 | -

Subsystem: Pyruvate Metabolism